blankName (saracardoso/Metabolic_Models): Histidine metabolism
Organism: Homo sapiens
15 reactions and 45 genes.

1. MAR04658, EC 2.1.2.5
   5-formiminotetrahydrofolate + glutamate => H+ + N-formimino-L-glutamate + THF  (cytosol)
   Genes: FTCD
   Evidence: PMID 10773664, 13672973, 14697341, 15272307, 7050870, 9677387 Closed in the default model.

2. Formation of homocarnosine, EC 6.3.2.11
   4-aminobutyrate + ATP + histidine => AMP + H+ + homocarnosine + PPi  (cytosol)
   Genes: CARNS1
   Evidence: PMID 448355, 487087 Closed in the default model.

3. Hydrolysis of homocarnosine, EC 3.4.13.18, 3.4.13.20
   H2O + homocarnosine => 4-aminobutyrate + histidine  (cytosol)
   Genes: CNDP2 or CNDP1
   Evidence: PMID 2334521, 4026801

4. MAR04428, EC 4.1.1.22, 4.1.1.28
   H+ + histidine => CO2 + histamine  (cytosol)
   Genes: DDC or HDC
   Evidence: PMID 11513473, 6778871

5. MAR04429, EC 2.1.1.8
   histamine + SAM => H+ + N-methylhistamine + SAH  (cytosol)
   Genes: HNMT

6. MAR04430, EC 1.4.3.4
   H2O + N-methylhistamine + O2 => H+ + H2O2 + methylimidazole-acetaldehyde + NH3  (cytosol)
   Genes: AOC1 or MAOB or AOC3 or AOC2 or MAOA

7. MAR04431, EC 1.2.1.5
   H2O + methylimidazole-acetaldehyde + NAD+ => 2 H+ + methylimidazoleacetic acid + NADH  (cytosol)
   Genes: ALDH3B1 or ALDH3A1 or ALDH3B2 or ALDH1A3

8. MAR08783, EC 1.4.3.6, 1.4.3.21, 1.4.3.22
   H2O + histamine + O2 => H+ + H2O2 + imidazole-4-acetaldehyde + NH3  (cytosol)
   Genes: AOC1 or AOC3 or AOC2

9. MAR08784, EC 1.2.1.3
   H2O + imidazole-4-acetaldehyde + NAD+ => 2 H+ + imidazole-4-acetate + NADH  (cytosol)
   Genes: ALDH3A2 or ALDH2 or ALDH1B1 or ALDH9A1 or ALDH7A1

10. MAR04437, EC 4.3.1.3
   histidine => H+ + NH3 + urocanate  (cytosol)
   Genes: HAL
   Evidence: PMID 9432011

11. MAR04712, EC 4.2.1.49
   H2O + urocanate => 4-imidazolone-5-propanoate  (cytosol)
   Genes: UROC1
   Evidence: PMID 14702039 Closed in the default model.

12. MAR04660, EC 3.5.2.7
   4-imidazolone-5-propanoate + H2O => H+ + N-formimino-L-glutamate  (cytosol)
   Genes: AMDHD1
   Evidence: PMID 13739526, 13914653 Closed in the default model.

13. Formation of Methyl-Histidine, EC 2.1.1.-
   histidine + SAM <=> H+ + SAH + 3-Methylhistidine  (cytosol)
   Evidence: PMID 21962087

14. MAR05338, EC 2.3.1.199
   acetyl-CoA + S-[2-carboxy-1-(1H-imidazol-4-yl)ethyl]-L-cysteine => CoA + H+ + N-acetyl-S-[2-carboxy-1-(1H-imidazol-4-yl)ethyl]-L-cysteine  (cytosol)
   Genes: ELOVL5 or ELOVL1 or ELOVL4 or ELOVL3 or ELOVL7 or ELOVL6 or ELOVL2
   Evidence: PMID 8898873, 11669511 Closed in the default model.

15. MAR05339, EC 3.5.1.-
   H2O + N-acetyl-S-[2-carboxy-1-(1H-imidazol-4-yl)ethyl]-L-cysteine => acetate + S-[2-carboxy-1-(1H-imidazol-4-yl)ethyl]-L-cysteine  (cytosol)
   Genes: SIRT2 or SIRT6 or ACER3 or SIRT1 or SIRT5 or OARD1 or ACY3 or MACROD1 or NAAA or SIRT3 or NTAQ1 or NTAN1 or MACROD2 or SIRT7
   Evidence: PMID 11669511, 8898873 Closed in the default model.